A KEGG organism pathway
Organism: Koleobacter methoxysyntrophicus (Prokaryotes > Bacteria > Clostridia > Koleobacter) (part 4 of 5)
Derived from the reference map by orthology, which does not show that the pathway is active here.

Further reactions:
* Decaprenol phosphate + UDP-N-acetyl-D-glucosamine <=> GlcNAc-pyrophosphoryldecaprenol. UDP-N-acetyl-D-glucosamine + Decaprenol phosphate <=> UMP + GlcNAc-pyrophosphoryldecaprenol (R12075, EC 2.7.8.35). Catalysed by UDP-GlcNAc:undecaprenyl-phosphate/decaprenyl-phosphate GlcNAc-1-phosphate transferase: tagO (H0A61_00660).
* D-arabino-Hex-3-ulose 6-phosphate <=> D-Fructose 6-phosphate (R05339, EC 5.3.1.27). Catalysed by 6-phospho-3-hexuloisomerase: H0A61_02041.
* Dihydrolipoylprotein <=> Lipoylprotein. Dihydrolipoylprotein + NAD+ <=> Lipoylprotein + NADH + H+ (R03815, EC 1.8.1.4). Catalysed by dihydrolipoyl dehydrogenase: lpd, H0A61_01972.
* UDP-alpha-D-galactose <=> UDP-glucose. UDP-glucose <=> UDP-alpha-D-galactose (R00291, EC 5.1.3.2). Catalysed by UDP-glucose 4-epimerase: galE (H0A61_01528).
* 1-Acyl-sn-glycerol 3-phosphate <=> Phosphatidate. Phosphatidate + CoA <=> 1-Acyl-sn-glycerol 3-phosphate + Acyl-CoA (R02241, EC 2.3.1.51). Catalysed by 1-acyl-sn-glycerol-3-phosphate acyltransferase: plsC_1 (H0A61_00519), plsC_2 (H0A61_02514).
* Sedoheptulose 7-phosphate <=> D-glycero-alpha-D-manno-Heptose 7-phosphate (R09769, EC 5.3.1.28). Catalysed by D-sedoheptulose 7-phosphate isomerase: gmhA.
* L-Ornithine <=> D-Ornithine (R00672, EC 5.1.1.12). Catalysed by ornithine racemase: orr (H0A61_01371).
* L-Arogenate <=> L-Phenylalanine. L-Arogenate <=> L-Phenylalanine + H2O + CO2 (R00691, EC 4.2.1.51). Catalysed by prephenate dehydratase: pheA.
* L-Histidine <=> D-Histidine (R12313, EC 5.1.1.24). Catalysed by histidine racemase: H0A61_01263.
* Starch <=> D-Glucose 1-phosphate. Starch + Orthophosphate <=> Amylose + D-Glucose 1-phosphate (R02111, EC 2.4.1.1). Catalysed by glycogen phosphorylase: glgP (H0A61_02040).
* Ubiquinone + NADH + H+ => Ubiquinol + NAD+. Ubiquinone + NADH + H+ + 4 H+ <=> Ubiquinol + NAD+ + 4 H+ (R11945, EC 7.1.1.2). Catalysed by NADH-quinone oxidoreductase subunit F: hndC_1 (H0A61_00140), hndC_3 (H0A61_01685), hndC_5 (H0A61_01880); NADH-quinone oxidoreductase subunit G: hndD_1 (H0A61_00139).
* D-Ribose 5-phosphate <=> 5-Phospho-alpha-D-ribose 1-diphosphate. ATP + D-Ribose 5-phosphate <=> AMP + 5-Phospho-alpha-D-ribose 1-diphosphate (R01049, EC 2.7.6.1). Catalysed by ribose-phosphate pyrophosphokinase: prs (H0A61_00846).
* ADP + Orthophosphate <=> ATP + H2O. ATP + H2O <=> ADP + Orthophosphate (R00086, EC 3.6.1.15). Catalysed by nucleoside-triphosphatase: H0A61_01234.
* D-Ribose 5-phosphate + D-Glyceraldehyde 3-phosphate + L-Glutamine <=> Pyridoxal phosphate. D-Ribose 5-phosphate + D-Glyceraldehyde 3-phosphate + L-Glutamine <=> Pyridoxal phosphate + L-Glutamate + 3 H2O + Orthophosphate (R10089, EC 4.3.3.6). Catalysed by pyridoxal 5'-phosphate synthase pdxS subunit: pdxS (H0A61_00169); pyridoxal 5'-phosphate synthase pdxT subunit: pdxT (H0A61_00168).
* 2-Oxoadipate <=> Glutaryl-CoA. 2-Oxoadipate + CoA + NAD+ <=> Glutaryl-CoA + CO2 + NADH + H+ (R01933, EC 1.2.1.-). Catalysed by dihydrolipoyl dehydrogenase: lpd, H0A61_01972.
* Malonyl-[acyl-carrier protein] + Hexadecanoyl-[acp] <=> 3-Oxostearoyl-[acp]. Hexadecanoyl-[acp] + Malonyl-[acyl-carrier protein] <=> 3-Oxostearoyl-[acp] + Acyl-carrier protein + CO2 (R07762, EC 2.3.1.179). Catalysed by 3-oxoacyl-[acyl-carrier-protein] synthase II: fabF.
* 3-Oxostearoyl-[acp] <=> (3R)-3-Hydroxyoctadecanoyl-[acyl-carrier protein]. 3-Oxostearoyl-[acp] + NADPH + H+ <=> (3R)-3-Hydroxyoctadecanoyl-[acyl-carrier protein] + NADP+ (R07763, EC 1.1.1.100). Catalysed by 3-oxoacyl-[acyl-carrier protein] reductase: fabG_1, fabG_2.
* (3R)-3-Hydroxyoctadecanoyl-[acyl-carrier protein] <=> (2E)-Octadecenoyl-[acp]. (3R)-3-Hydroxyoctadecanoyl-[acyl-carrier protein] <=> (2E)-Octadecenoyl-[acp] + H2O (R07764, EC 2.3.1.-, 4.2.1.-). Catalysed by 3-hydroxyacyl-[acyl-carrier-protein] dehydratase: fabZ.
* (2E)-Octadecenoyl-[acp] <=> Octadecanoyl-[acyl-carrier protein]. (2E)-Octadecenoyl-[acp] + NADH + H+ <=> Octadecanoyl-[acyl-carrier protein] + NAD+ (R07765, EC 1.3.1.9). Catalysed by enoyl-[acyl-carrier protein] reductase II: H0A61_02227.
* Octanoic acid <=> [Lipoyl-carrier protein E2]-N6-octanoyl-L-lysine. ATP + Octanoic acid + Lipoyl-carrier protein E2 <=> [Lipoyl-carrier protein E2]-N6-octanoyl-L-lysine + AMP + Diphosphate (R12429, EC 6.3.1.20). Catalysed by lipoate---protein ligase: lplJ (H0A61_00834).
* CoA <=> Acyl-carrier protein. CoA + Apo-[acyl-carrier protein] <=> Adenosine 3',5'-bisphosphate + Acyl-carrier protein (R01625, EC 2.7.8.7). Catalysed by holo-[acyl-carrier protein] synthase: acpS (H0A61_00185).
* Butanoyl-CoA <=> Acetoacetyl-CoA. Butanoyl-CoA + Acetoacetate <=> Butanoic acid + Acetoacetyl-CoA (R01365, EC 2.8.3.9). Catalysed by acetate CoA/acetoacetate CoA-transferase alpha subunit: atoD (H0A61_01415); acetate CoA/acetoacetate CoA-transferase beta subunit: ctfB (H0A61_01416), atoA (H0A61_01591).
* Acetoacetyl-CoA <=> Acetoacetate. Succinyl-CoA + Acetoacetate <=> Succinate + Acetoacetyl-CoA (R00410, EC 2.8.3.5). Catalysed by 3-oxoacid CoA-transferase subunit A: scoA (H0A61_01590).
* Acetoacetyl-CoA <=> Acetoacetate. Acetoacetyl-CoA + Acetate <=> Acetoacetate + Acetyl-CoA (R01359, EC 2.8.3.8). Catalysed by acetate CoA/acetoacetate CoA-transferase alpha subunit: atoD; acetate CoA/acetoacetate CoA-transferase beta subunit: ctfB, atoA.
* Acetoacetyl-CoA <=> (S)-3-Hydroxybutanoyl-CoA. (S)-3-Hydroxybutanoyl-CoA + NADP+ <=> Acetoacetyl-CoA + NADPH + H+ (R01976, EC 1.1.1.157). Catalysed by 3-hydroxybutyryl-CoA dehydrogenase: hbd.
* 3-Oxopropanoate <=> beta-Alanine. beta-Alanine + 2-Oxoglutarate <=> 3-Oxopropanoate + L-Glutamate (R00908, EC 2.6.1.120). Catalysed by beta-alanine---2-oxoglutarate transaminase: tpa (H0A61_01626).
* Propanoyl-CoA <=> Propanoyl phosphate. Propanoyl-CoA + Orthophosphate <=> Propanoyl phosphate + CoA (R00921, EC 2.3.1.8). Catalysed by phosphate acetyltransferase: pta_1; putative phosphotransacetylase: pduL.
* L-Glutamate <=> L-Glutamine. L-Glutamine + H2O <=> L-Glutamate + Ammonia (R00256, EC 3.5.1.2, 6.3.5.5). Catalysed by carbamoyl-phosphate synthase large subunit: carB; carbamoyl-phosphate synthase small subunit: carA_2; phosphoribosylformylglycinamidine synthase subunit PurQ / glutaminase: purQ.
* 2-Oxoglutaramate <=> 2-Oxoglutarate. 2-Oxoglutaramate + H2O <=> 2-Oxoglutarate + Ammonia (R00269, EC 3.5.1.3). Catalysed by omega-amidase: yafV_2 (H0A61_01526).
* L-Glutamate <=> D-Glutamate (R00260, EC 5.1.1.3). Catalysed by glutamate racemase: murI (H0A61_01104).
* 2-Oxoglutarate <=> L-Glutamate. L-Glutamate + NAD+ + H2O <=> 2-Oxoglutarate + Ammonia + NADH + H+ (R00243, EC 1.4.1.2). Catalysed by glutamate dehydrogenase: rocG (H0A61_02565).
* Glyoxylate <=> (4R)-4-Hydroxy-2-oxoglutarate. (4R)-4-Hydroxy-2-oxoglutarate <=> Pyruvate + Glyoxylate (R00471, EC 4.1.3.16). Catalysed by 4-hydroxy-2-oxoglutarate aldolase: dapA_2 (H0A61_00412).
* (4R)-4-Hydroxy-2-oxoglutarate <=> L-erythro-4-Hydroxyglutamate. L-erythro-4-Hydroxyglutamate + 2-Oxoglutarate <=> (4R)-4-Hydroxy-2-oxoglutarate + L-Glutamate (R05052, EC 2.6.1.1). Catalysed by aspartate aminotransferase: H0A61_02529.
* (4R)-4-Hydroxy-2-oxoglutarate <=> L-erythro-4-Hydroxyglutamate. D-Aspartate + (4R)-4-Hydroxy-2-oxoglutarate <=> Oxaloacetate + L-erythro-4-Hydroxyglutamate (R05053, EC 2.6.1.21). Catalysed by D-alanine transaminase: dat (H0A61_00836).
* L-Serine + Glyoxylate <=> Glycine + Hydroxypyruvate. L-Serine + Pyruvate <=> Hydroxypyruvate + L-Alanine (R00585, EC 2.6.1.51). Catalysed by alanine-glyoxylate transaminase / serine-glyoxylate transaminase / serine-pyruvate transaminase: pucG.
* Glycine <=> L-Threonine. L-Threonine <=> Glycine + Acetaldehyde (R00751, EC 4.1.2.48). Catalysed by threonine aldolase: ltaA (H0A61_02398).
* Ammonia <=> Carbamoyl phosphate. ATP + Ammonia + HCO3- <=> ADP + Carbamoyl phosphate + H2O (R00150, EC 2.7.2.2). Catalysed by carbamate kinase: arcC1_1 (H0A61_01412), arcC1_2 (H0A61_01431).
* Carbamoyl phosphate + Oxamate <=> Oxalureate. Carbamoyl phosphate + Oxamate <=> Orthophosphate + Oxalureate (R02937, EC 2.1.3.5). Catalysed by oxamate carbamoyltransferase subunit AllF: fdrA_3 (H0A61_01433).
* (S)-Lactate <=> Lactoyl-CoA. Lactoyl-CoA + Propanoate <=> (S)-Lactate + Propanoyl-CoA (R01449, EC 2.8.3.1). Catalysed by propionate CoA-transferase: carA_1 (H0A61_00724).
* (S)-Lactate <=> (R)-Lactate (R01450, EC 5.1.2.1). Catalysed by lactate racemase: larA (H0A61_01053).
* Acetyl phosphate <=> Acetate. Acetyl phosphate + H2O <=> Acetate + Orthophosphate (R00317, EC 3.6.1.7). Catalysed by acylphosphatase: acyP (H0A61_00777).
* Pyruvate <=> Acetyl-CoA. Acetyl-CoA + Formate <=> CoA + Pyruvate (R00212, EC 2.3.1.54). Catalysed by formate C-acetyltransferase: pflB (H0A61_02730).
* Pyruvate <=> (S)-Lactate. (S)-Lactate + NAD+ <=> Pyruvate + NADH + H+ (R00703, EC 1.1.1.27). Catalysed by L-lactate dehydrogenase: ldhP (H0A61_02092).
* L-Cysteate <=> 3-Sulfopyruvate. L-Cysteate + 2-Oxoglutarate <=> 3-Sulfopyruvate + L-Glutamate (R02433, EC 2.6.1.1). Catalysed by aspartate aminotransferase: H0A61_02529.
* Pyruvate <=> D-Alanine. D-Alanine + 2-Oxoglutarate <=> Pyruvate + D-Glutamate (R01148, EC 2.6.1.21). Catalysed by D-alanine transaminase: dat.
* D-Alanine <=> D-Alanyl-D-alanine. ATP + 2 D-Alanine <=> ADP + Orthophosphate + D-Alanyl-D-alanine (R01150, EC 6.3.2.4). Catalysed by D-alanine-D-alanine ligase: ddl_1 (H0A61_01373), ddl_2 (H0A61_02080), ddl_3 (H0A61_02652).
* Pyruvate <=> D-Alanine. D-Amino acid + Pyruvate <=> 2-Oxo acid + D-Alanine (R01344, EC 2.6.1.21). Catalysed by D-alanine transaminase: dat.
* Pyruvate <=> Mercaptopyruvate. Mercaptopyruvate + Thioredoxin <=> Hydrogen sulfide + Pyruvate + Thioredoxin disulfide (R03105, EC 2.8.1.2). Catalysed by thiosulfate/3-mercaptopyruvate sulfurtransferase: ttuD (H0A61_01476).
* 3-Sulfinylpyruvate <=> 3-Sulfino-L-alanine. 3-Sulfino-L-alanine + 2-Oxoglutarate <=> 3-Sulfinylpyruvate + L-Glutamate (R02619, EC 2.6.1.1). Catalysed by aspartate aminotransferase: H0A61_02529.
* L-Cysteine + [Enzyme]-cysteine <=> [Enzyme]-S-sulfanylcysteine. [Enzyme]-cysteine + L-Cysteine <=> [Enzyme]-S-sulfanylcysteine + L-Alanine (R07460, EC 2.8.1.7). Catalysed by cysteine desulfurase: iscS_1 (H0A61_01933), iscS_2 (H0A61_02401).
* Mercaptopyruvate <=> L-Cysteine. L-Cysteine + 2-Oxoglutarate <=> Mercaptopyruvate + Glutamate (R00896, EC 2.6.1.1). Catalysed by aspartate aminotransferase: H0A61_02529.
* Phosphoenolpyruvate <=> Pyruvate. Nucleoside triphosphate + Pyruvate <=> NDP + Phosphoenolpyruvate (R02320, EC 2.7.1.40). Catalysed by pyruvate kinase: pyk.
* Oxaloacetate <=> L-Aspartate. L-Aspartate + H2O + Oxygen <=> Oxaloacetate + Ammonia + Hydrogen peroxide (R00357, EC 1.4.3.16). Catalysed by L-aspartate oxidase: nadB.
* Oxaloacetate <=> Pyruvate. Oxaloacetate + 2 Sodium cation <=> Pyruvate + CO2 + 2 Sodium cation (R12212, EC 7.2.4.2). Catalysed by carboxybiotin decarboxylase: gcdB_1 (H0A61_01400), gcdB_2 (H0A61_02557).
* L-Threonine <=> L-Threonine O-3-phosphate. L-Threonine + ATP <=> L-Threonine O-3-phosphate + ADP (R06531, EC 2.7.1.177). Catalysed by L-threonine kinase: pduX (H0A61_01981).
* Glyoxylate <=> Glycolate. Glycolate + NAD+ <=> Glyoxylate + NADH + H+ (R00717, EC 1.1.1.26). Catalysed by glyoxylate reductase: H0A61_00162.
* 2-Oxoglutarate <=> Succinyl-CoA. 2-Oxoglutarate + CoA + NAD+ <=> Succinyl-CoA + CO2 + NADH + H+ (R08549, EC 1.2.1.105). Catalysed by dihydrolipoyl dehydrogenase: lpd, H0A61_01972.
* D-Glutamate <=> D-Glutamine. D-Glutamine + H2O <=> D-Glutamate + Ammonia (R01579, EC 3.5.1.2). Catalysed by phosphoribosylformylglycinamidine synthase subunit PurQ / glutaminase: purQ.
* 5'-Methylthioadenosine <=> 5'-S-Methyl-5'-thioinosine. 5'-Methylthioadenosine + H2O <=> 5'-S-Methyl-5'-thioinosine + Ammonia (R09660, EC 3.5.4.31). Catalysed by 5-methylthioadenosine/S-adenosylhomocysteine deaminase: atzA (H0A61_00189).
* D-Phenylalanine <=> Phenylpyruvate. D-Phenylalanine + 2-Oxoglutarate <=> Phenylpyruvate + D-Glutamate (R01582, EC 2.6.1.21). Catalysed by D-alanine transaminase: dat.
* (S)-4-Hydroxymandelate <=> 4-Hydroxyphenylglyoxylate. (S)-4-Hydroxymandelate + Oxygen <=> 4-Hydroxyphenylglyoxylate + Hydrogen peroxide (R06633, EC 1.1.3.46). Catalysed by 4-hydroxymandelate oxidase: hmo (H0A61_01190).
* GTP <=> Guanosine 3'-diphosphate 5'-triphosphate. ATP + GTP <=> AMP + Guanosine 3'-diphosphate 5'-triphosphate (R00429, EC 2.7.6.5). Catalysed by GTP diphosphokinase / guanosine-3',5'-bis(diphosphate) 3'-diphosphatase: relA (H0A61_02387).
* Guanosine 3'-diphosphate 5'-triphosphate <=> Guanosine 3',5'-bis(diphosphate). Guanosine 3'-diphosphate 5'-triphosphate + H2O <=> Guanosine 3',5'-bis(diphosphate) + Orthophosphate (R03409, EC 3.6.1.11, 3.6.1.40). Catalysed by exopolyphosphatase / guanosine-5'-triphosphate,3'-diphosphate pyrophosphatase: ppx2 (H0A61_00797).
* Guanosine 3',5'-bis(diphosphate) <=> GDP. Guanosine 3',5'-bis(diphosphate) + H2O <=> GDP + Diphosphate (R00336, EC 3.1.7.2). Catalysed by GTP diphosphokinase / guanosine-3',5'-bis(diphosphate) 3'-diphosphatase: relA.
* GDP <=> GTP. GTP + Pyruvate <=> GDP + Phosphoenolpyruvate (R00430, EC 2.7.1.40). Catalysed by pyruvate kinase: pyk.
* Guanine <=> GMP. GMP + Diphosphate <=> Guanine + 5-Phospho-alpha-D-ribose 1-diphosphate (R01229, EC 2.4.2.8). Catalysed by hypoxanthine phosphoribosyltransferase: hpt (H0A61_00783).
* Xanthine <=> Xanthosine 5'-phosphate. Xanthosine 5'-phosphate + Diphosphate <=> Xanthine + 5-Phospho-alpha-D-ribose 1-diphosphate (R02142, EC 2.4.2.8). Catalysed by hypoxanthine phosphoribosyltransferase: hpt.
* Xanthosine 5'-phosphate <=> Xanthosine. Xanthosine 5'-phosphate + H2O <=> Xanthosine + Orthophosphate (R02719, EC 3.1.3.5). Catalysed by 5'/3'-nucleotidase: surE.
* Xanthosine <=> Xanthine. Xanthosine + Orthophosphate <=> Xanthine + alpha-D-Ribose 1-phosphate (R02297, EC 2.4.2.1). Catalysed by purine-nucleoside phosphorylase: punA.
* dGTP <=> dGMP. dGTP + H2O <=> dGMP + Diphosphate (R01855, EC 3.6.1.-). Catalysed by XTP/dITP diphosphohydrolase: rdgB (H0A61_02832).
* dGTP <=> Deoxyguanosine. dGTP + H2O <=> Deoxyguanosine + Triphosphate (R01856, EC 3.1.5.1). Catalysed by dGTPase: dgt (H0A61_02600).
* Deoxyguanosine <=> dGMP. dGMP + H2O <=> Deoxyguanosine + Orthophosphate (R01968, EC 3.1.3.5). Catalysed by 5'/3'-nucleotidase: surE.
* Deoxyguanosine <=> Guanine. Deoxyguanosine + Orthophosphate <=> Guanine + 2-Deoxy-D-ribose 1-phosphate (R01969, EC 2.4.2.1). Catalysed by purine-nucleoside phosphorylase: punA.
* Tetrahydrofolate <=> Folinic acid. Folinic acid + L-Glutamate <=> Tetrahydrofolate + N-Formyl-L-glutamate (R03189, EC 2.1.2.5). Catalysed by glutamate formiminotransferase / 5-formyltetrahydrofolate cyclo-ligase: H0A61_01271.
* Folinic acid <=> 5,10-Methenyltetrahydrofolate. ATP + Folinic acid + H+ <=> ADP + Orthophosphate + 5,10-Methenyltetrahydrofolate (R02301, EC 6.3.3.2). Catalysed by glutamate formiminotransferase / 5-formyltetrahydrofolate cyclo-ligase: H0A61_01271; 5-formyltetrahydrofolate cyclo-ligase: yqgN (H0A61_01033).
* Tetrahydrofolate <=> 10-Formyltetrahydrofolate. L-Methionyl-tRNA + 10-Formyltetrahydrofolate <=> Tetrahydrofolate + N-Formylmethionyl-tRNA (R03940, EC 2.1.2.9). Catalysed by methionyl-tRNA formyltransferase: fmt (H0A61_02199).
* Tetrahydrofolate <=> 5,10-Methenyltetrahydrofolate. 5'-Phosphoribosylglycinamide + 5,10-Methenyltetrahydrofolate + H2O <=> 5'-Phosphoribosyl-N-formylglycinamide + Tetrahydrofolate (R04326, EC 2.1.2.2). Catalysed by phosphoribosylglycinamide formyltransferase 1: purN.
* Thiosulfate <=> Sulfite. Thiosulfate + Cyanide ion <=> Sulfite + Thiocyanate (R01931, EC 2.8.1.1). Catalysed by thiosulfate/3-mercaptopyruvate sulfurtransferase: ttuD.
* P1,P4-Bis(5'-adenosyl)tetraphosphate <=> ADP. P1,P4-Bis(5'-adenosyl)tetraphosphate + H2O <=> 2 ADP (R00125, EC 3.6.1.41). Catalysed by bis(5'-nucleosyl)-tetraphosphatase (symmetrical): H0A61_02666.
* Adenosine <=> Adenine. Adenosine + Orthophosphate <=> Adenine + alpha-D-Ribose 1-phosphate (R01561, EC 2.4.2.1). Catalysed by purine-nucleoside phosphorylase: punA; purine-nucleoside/S-methyl-5'-thioadenosine phosphorylase / adenosine deaminase: H0A61_02132.
* AMP <=> Adenine. AMP + Diphosphate <=> Adenine + 5-Phospho-alpha-D-ribose 1-diphosphate (R00190, EC 2.4.2.7). Catalysed by adenine phosphoribosyltransferase: apt_2 (H0A61_02386).
* dATP <=> dADP. dATP + Pyruvate <=> dADP + Phosphoenolpyruvate (R01138, EC 2.7.1.40). Catalysed by pyruvate kinase: pyk.
* dADP <=> dAMP. ATP + dAMP <=> ADP + dADP (R01547, EC 2.7.4.3). Catalysed by adenylate kinase: adk.
* dAMP <=> Deoxyadenosine. dAMP + H2O <=> Deoxyadenosine + Orthophosphate (R02088, EC 3.1.3.5). Catalysed by 5'/3'-nucleotidase: surE.
* Deoxyadenosine <=> Adenine. Deoxyadenosine + Orthophosphate <=> Adenine + 2-Deoxy-D-ribose 1-phosphate (R02557, EC 2.4.2.1). Catalysed by purine-nucleoside phosphorylase: punA.
* L-Methionine <=> Methanethiol. L-Methionine + H2O <=> Methanethiol + Ammonia + 2-Oxobutanoate (R00654, EC 4.4.1.11). Catalysed by methionine-gamma-lyase: mgl_1 (H0A61_02000).
* Cob(I)yrinate a,c diamide <=> Adenosyl cobyrinate a,c diamide. Cob(I)yrinate a,c diamide + ATP <=> Adenosyl cobyrinate a,c diamide + Triphosphate (R05220, EC 2.5.1.17). Catalysed by cob(I)alamin adenosyltransferase: cobO, btuR.
* 1-(5'-Phosphoribosyl)-5-amino-4-imidazolecarboxamide <=> 5-Amino-4-imidazolecarboxyamide. 1-(5'-Phosphoribosyl)-5-amino-4-imidazolecarboxamide + Diphosphate <=> 5-Amino-4-imidazolecarboxyamide + 5-Phospho-alpha-D-ribose 1-diphosphate (R04378, EC 2.4.2.7). Catalysed by adenine phosphoribosyltransferase: apt_2.
* Hypoxanthine <=> Deoxyinosine. Deoxyinosine + Orthophosphate <=> Hypoxanthine + 2-Deoxy-D-ribose 1-phosphate (R02748, EC 2.4.2.1). Catalysed by purine-nucleoside phosphorylase: punA.
* IMP <=> Hypoxanthine. IMP + Diphosphate <=> Hypoxanthine + 5-Phospho-alpha-D-ribose 1-diphosphate (R01132, EC 2.4.2.8). Catalysed by hypoxanthine phosphoribosyltransferase: hpt.
* Dimethylallyl diphosphate <=> tRNA containing 6-isopentenyladenosine. Dimethylallyl diphosphate + tRNA adenine <=> Diphosphate + tRNA containing 6-isopentenyladenosine (R01122, EC 2.5.1.75). Catalysed by tRNA dimethylallyltransferase: miaA (H0A61_02551).
* 3-Methyl-2-oxobutanoic acid <=> L-Valine. L-Valine + H2O + NAD+ <=> 3-Methyl-2-oxobutanoic acid + Ammonia + NADH + H+ (R01434, EC 1.4.1.9). Catalysed by leucine dehydrogenase: ldh_1 (H0A61_02459), ldh_2 (H0A61_02772).
* 2-Oxobutanoate <=> Propanoyl-CoA. 2 Oxidized ferredoxin + 2-Oxobutanoate + CoA <=> 2 Reduced ferredoxin + Propanoyl-CoA + CO2 + 2 H+ (R01199, EC 1.2.7.1). Catalysed by pyruvate ferredoxin oxidoreductase alpha subunit: porA; pyruvate ferredoxin oxidoreductase beta subunit: porB; pyruvate ferredoxin oxidoreductase delta subunit: porD; pyruvate ferredoxin oxidoreductase gamma subunit: porC_1.
* 2-Oxobutanoate <=> Propanoyl-CoA. 2-Oxobutanoate + CoA <=> Propanoyl-CoA + Formate (R06987, EC 2.3.1.54). Catalysed by formate C-acetyltransferase: pflB.
* (S)-3-Methyl-2-oxopentanoic acid <=> L-Isoleucine. L-Isoleucine + NAD+ + H2O <=> (S)-3-Methyl-2-oxopentanoic acid + Ammonia + NADH + H+ (R02196, EC 1.4.1.9). Catalysed by leucine dehydrogenase: ldh_1, ldh_2.
* D-Fructose 1-phosphate <=> Glycerone phosphate. D-Fructose 1-phosphate <=> Glycerone phosphate + D-Glyceraldehyde (R02568, EC 4.1.2.13). Catalysed by fructose 1,6-bisphosphate aldolase/phosphatase: fbp; fructose-bisphosphate aldolase, class II: fba.
* D-Fructose 1-phosphate <=> D-Fructose 1,6-bisphosphate. ATP + D-Fructose 1-phosphate <=> ADP + D-Fructose 1,6-bisphosphate (R13203, EC 2.7.1.56). Catalysed by 1-phosphofructokinase: lacC (H0A61_00437).
* D-Mannose <=> D-Mannose 6-phosphate. Protein N(pi)-phospho-L-histidine + D-Mannose <=> Protein histidine + D-Mannose 6-phosphate (R02630, EC 2.7.1.191). Catalysed by mannose PTS system EIIA component: levD (H0A61_00399); mannose PTS system EIIC component: sorC (H0A61_00397); mannose PTS system EIID component: manZ (H0A61_00396).
* D-Fructose <=> D-Fructose 1-phosphate. Protein N(pi)-phospho-L-histidine + D-Fructose <=> Protein histidine + D-Fructose 1-phosphate (R03232, EC 2.7.1.202). Catalysed by fructose PTS system EIIBC or EIIC component: fruA_1 (H0A61_00435).
* beta-D-Glucose <=> beta-D-Glucose 6-phosphate. ATP + beta-D-Glucose <=> ADP + beta-D-Glucose 6-phosphate (R01600, EC 2.7.1.2). Catalysed by glucokinase: glkA.
* alpha-D-Glucose <=> Dextrin. Dextrin + H2O <=> D-Glucose + Dextrin (R01791, EC 3.2.1.3). Catalysed by glucoamylase: cga (H0A61_02748).
* alpha-D-Glucose 6-phosphate <=> alpha-D-Glucose. Protein N(pi)-phospho-L-histidine + D-Glucose <=> Protein histidine + alpha-D-Glucose 6-phosphate (R02738, EC 2.7.1.199). Catalysed by sugar PTS system EIIA component: crr (H0A61_01502).
* CTP <=> CMP. CTP + H2O <=> CMP + Diphosphate (R00515, EC 3.6.1.-). Catalysed by nucleoside triphosphate pyrophosphatase: maf (H0A61_01898).
* CMP <=> Cytidine. CMP + H2O <=> Cytidine + Orthophosphate (R00511, EC 3.1.3.5). Catalysed by 5'/3'-nucleotidase: surE.
* Cytidine <=> Uridine. Cytidine + H2O <=> Uridine + Ammonia (R01878, EC 3.5.4.5). Catalysed by cytidine deaminase: cdd (H0A61_00064).
* Uracil <=> Cytosine. Cytosine + H2O <=> Uracil + Ammonia (R00974, EC 3.5.4.1). Catalysed by cytosine/creatinine deaminase: codA (H0A61_00458).
* Cytidine <=> Cytosine. Cytidine + Orthophosphate <=> Cytosine + alpha-D-Ribose 1-phosphate (R02296, EC 2.4.2.2). Catalysed by pyrimidine-nucleoside phosphorylase: pdp.
* CMP <=> Cytidine. ATP + Cytidine <=> ADP + CMP (R00513, EC 2.7.1.48). Catalysed by uridine kinase: thrZ_1 (H0A61_00083).
* CMP <=> Cytidine. UTP + Cytidine <=> UDP + CMP (R00516). Catalysed by uridine kinase: thrZ_1.
* CMP <=> Cytidine. GTP + Cytidine <=> GDP + CMP (R00517, EC 2.7.1.48). Catalysed by uridine kinase: thrZ_1.
* CMP <=> Cytidine. dATP + Cytidine <=> dADP + CMP (R01548). Catalysed by uridine kinase: thrZ_1.
* CMP <=> Cytidine. dGTP + Cytidine <=> dGDP + CMP (R02091). Catalysed by uridine kinase: thrZ_1.
* CMP <=> Cytidine. dCTP + Cytidine <=> dCDP + CMP (R02371). Catalysed by uridine kinase: thrZ_1.
* CMP <=> Cytidine. dUTP + Cytidine <=> dUDP + CMP (R02372). Catalysed by uridine kinase: thrZ_1.
* CDP <=> CMP. ATP + CMP <=> ADP + CDP (R00512, EC 2.7.4.25). Catalysed by CMP/dCMP kinase: cmk (H0A61_02513).
* dUDP <=> dUMP. ATP + dUMP <=> ADP + dUDP (R02098, EC 2.7.4.9). Catalysed by dTMP kinase: tmk.
* dUMP <=> dCMP. dCMP + H2O <=> dUMP + Ammonia (R01663, EC 3.5.4.12). Catalysed by dCMP deaminase: ribD_1 (H0A61_00661).
* L-Lysine <=> (3S)-3,6-Diaminohexanoate (R00461, EC 5.4.3.2). Catalysed by lysine 2,3-aminomutase: kamA (H0A61_01122).
* (3S)-3,6-Diaminohexanoate <=> (3S,5S)-3,5-Diaminohexanoate (R03275, EC 5.4.3.3). Catalysed by beta-lysine 5,6-aminomutase alpha subunit: kamD (H0A61_00950); beta-lysine 5,6-aminomutase beta subunit: H0A61_00949.
* (3S,5S)-3,5-Diaminohexanoate <=> (S)-5-Amino-3-oxohexanoic acid. (3S,5S)-3,5-Diaminohexanoate + H2O + NAD+ <=> (S)-5-Amino-3-oxohexanoic acid + Ammonia + NADH + H+ (R03349, EC 1.4.1.11). Catalysed by L-erythro-3,5-diaminohexanoate dehydrogenase: kdd (H0A61_00953).
* (S)-5-Amino-3-oxohexanoic acid <=> L-3-Aminobutyryl-CoA. (S)-5-Amino-3-oxohexanoic acid + Acetyl-CoA <=> L-3-Aminobutyryl-CoA + Acetoacetate (R10564, EC 2.3.1.247). Catalysed by 3-keto-5-aminohexanoate cleavage enzyme: kce_1 (H0A61_00948), kce_2 (H0A61_01605), kce_3 (H0A61_01689).
* 5-Aminopentanoate <=> D-Proline (R02825, EC 1.4.1.12). Catalysed by 2,4-diaminopentanoate dehydrogenase: ord (H0A61_00511).
* Glutaconyl-1-CoA <=> Crotonoyl-CoA. Glutaconyl-1-CoA <=> Crotonoyl-CoA + CO2 (R03028, EC 1.3.8.6, 7.2.4.5). Catalysed by carboxybiotin decarboxylase: gcdB_1, gcdB_2.
* D-Lysine <=> 6-Amino-2-oxohexanoate. D-Lysine + 2-Oxo acid <=> 6-Amino-2-oxohexanoate + D-Amino acid (R02851, EC 2.6.1.21). Catalysed by D-alanine transaminase: dat.
* D-Lysine <=> (2R,5S)-2,5-Diaminohexanoate (R02852, EC 5.4.3.3). Catalysed by beta-lysine 5,6-aminomutase alpha subunit: kamD; beta-lysine 5,6-aminomutase beta subunit: H0A61_00949.
* (2R,5S)-2,5-Diaminohexanoate <=> 2-Amino-5-oxohexanoate. (2R,5S)-2,5-Diaminohexanoate + H2O + NAD+ <=> 2-Amino-5-oxohexanoate + Ammonia + NADH + H+ (R04687, EC 1.4.1.12). Catalysed by 2,4-diaminopentanoate dehydrogenase: ord.
* (2R,5S)-2,5-Diaminohexanoate <=> 2-Amino-5-oxohexanoate. (2R,5S)-2,5-Diaminohexanoate + H2O + NADP+ <=> 2-Amino-5-oxohexanoate + Ammonia + NADPH + H+ (R04688, EC 1.4.1.12). Catalysed by 2,4-diaminopentanoate dehydrogenase: ord.
* L-Serine <=> 5,10-Methylenetetrahydromethanopterin. L-Serine + 5,6,7,8-Tetrahydromethanopterin <=> 5,10-Methylenetetrahydromethanopterin + Glycine + H2O (R09099, EC 2.1.2.1). Catalysed by glycine hydroxymethyltransferase: glyA.
* Chitobiose <=> N-Acetyl-D-glucosamine. Chitobiose + H2O <=> 2 N-Acetyl-D-glucosamine (R00022, EC 3.2.1.52). Catalysed by beta-N-acetylhexosaminidase: nagZ (H0A61_02726).
* Protoporphyrin <=> Magnesium protoporphyrin. ATP + Protoporphyrin + Magnesium cation + H2O <=> ADP + Orthophosphate + Magnesium protoporphyrin + 2 H+ (R03877, EC 6.6.1.1). Catalysed by magnesium chelatase subunit D: H0A61_02381; magnesium chelatase subunit I: bchI (H0A61_02380).
* Hydroxyproline <=> L-1-Pyrroline-3-hydroxy-5-carboxylate. Hydroxyproline + NAD+ <=> L-1-Pyrroline-3-hydroxy-5-carboxylate + NADH + H+ (R03291, EC 1.5.1.2). Catalysed by pyrroline-5-carboxylate reductase: proC_1.
* Hydroxyproline <=> L-1-Pyrroline-3-hydroxy-5-carboxylate. Hydroxyproline + NADP+ <=> L-1-Pyrroline-3-hydroxy-5-carboxylate + NADPH + H+ (R03293, EC 1.5.1.2). Catalysed by pyrroline-5-carboxylate reductase: proC_1.
* Hydroxyproline <=> (S)-1-Pyrroline-5-carboxylate. Hydroxyproline <=> (S)-1-Pyrroline-5-carboxylate + H2O (R11819, EC 4.2.1.172). Catalysed by trans-4-hydroxy-L-proline dehydratase: cutC (H0A61_00345).
* L-Proline <=> D-Proline (R01255, EC 5.1.1.4). Catalysed by proline racemase: H0A61_02008.
* alpha-D-Ribose 1-phosphate <=> D-Ribose 5-phosphate (R01057, EC 5.4.2.7). Catalysed by phosphopentomutase: deoB (H0A61_02472).
* UMP <=> UTP. UTP + H2O <=> UMP + Diphosphate (R00662, EC 3.6.1.-). Catalysed by nucleoside triphosphate pyrophosphatase: maf.
* UMP <=> Uridine. UMP + H2O <=> Uridine + Orthophosphate (R00963, EC 3.1.3.5). Catalysed by 5'/3'-nucleotidase: surE.
* UMP <=> Uracil. UMP + Diphosphate <=> Uracil + 5-Phospho-alpha-D-ribose 1-diphosphate (R00966, EC 2.4.2.9). Catalysed by uracil phosphoribosyltransferase: upp (H0A61_00662); pyrimidine operon attenuation protein / uracil phosphoribosyltransferase: pyrR (H0A61_02186).
* UMP <=> Uridine. UTP + Uridine <=> UDP + UMP (R00967). Catalysed by uridine kinase: thrZ_1.
* UMP <=> Uridine. GTP + Uridine <=> GDP + UMP (R00968, EC 2.7.1.48). Catalysed by uridine kinase: thrZ_1.
* UMP <=> Uridine. ITP + Uridine <=> IDP + UMP (R00970). Catalysed by uridine kinase: thrZ_1.
* UMP <=> Uridine. dGTP + Uridine <=> dGDP + UMP (R01880). Catalysed by uridine kinase: thrZ_1.
* UMP <=> Uridine. dTTP + Uridine <=> dTDP + UMP (R02097). Catalysed by uridine kinase: thrZ_1.
* UMP <=> Uridine. dCTP + Uridine <=> dCDP + UMP (R02327). Catalysed by uridine kinase: thrZ_1.
* UMP <=> Uridine. dUTP + Uridine <=> dUDP + UMP (R02332). Catalysed by uridine kinase: thrZ_1.
* Thiamin diphosphate <=> Thiamin monophosphate. Thiamin diphosphate + H2O <=> Thiamin monophosphate + Orthophosphate (R00615, EC 3.6.1.15, 3.6.1.-). Catalysed by nucleoside-triphosphatase: H0A61_01234; ribosome biogenesis GTPase / thiamine phosphate phosphatase: rsgA.
* Thiamin diphosphate <=> Thiamin triphosphate. Thiamin diphosphate + ADP <=> Thiamin triphosphate + AMP (R11319, EC 2.7.4.3). Catalysed by adenylate kinase: adk.
* myo-Inositol <=> 2,4,6/3,5-Pentahydroxycyclohexanone. myo-Inositol + NAD+ <=> 2,4,6/3,5-Pentahydroxycyclohexanone + NADH + H+ (R01183, EC 1.1.1.18). Catalysed by myo-inositol 2-dehydrogenase / D-chiro-inositol 1-dehydrogenase: iolG_2 (H0A61_01002).
* 2,4,6/3,5-Pentahydroxycyclohexanone <=> 3-Dehydro-scyllo-inosose. 2,4,6/3,5-Pentahydroxycyclohexanone + NAD+ <=> 3-Dehydro-scyllo-inosose + NADH + H+ (R11770, EC 1.1.1.-). Catalysed by scyllo-inosose 3-dehydrogenase: iolM (H0A61_01003).
* 5-Dehydro-L-gluconate <=> D-Tagaturonate (R11772, EC 5.1.-.-). Catalysed by 5-keto-L-gluconate epimerase: iolO (H0A61_01005).
* L-Aspartate 4-semialdehyde <=> L-Homocysteine. Hydrogen sulfide + L-Aspartate 4-semialdehyde + 2 Reduced ferredoxin + 2 H+ <=> L-Homocysteine + H2O + 2 Oxidized ferredoxin (R12505, EC 2.8.1.16). Catalysed by L-aspartate semialdehyde sulfurtransferase: H0A61_00691; L-aspartate semialdehyde sulfurtransferase ferredoxin: metN (H0A61_00692).
* meso-2,6-Diaminoheptanedioate <=> UDP-N-acetylmuramoyl-L-alanyl-gamma-D-glutamyl-meso-2,6-diaminopimelate. ATP + UDP-N-acetylmuramoyl-L-alanyl-D-glutamate + meso-2,6-Diaminoheptanedioate <=> ADP + Orthophosphate + UDP-N-acetylmuramoyl-L-alanyl-gamma-D-glutamyl-meso-2,6-diaminopimelate (R02788, EC 6.3.2.13). Catalysed by UDP-N-acetylmuramoyl-L-alanyl-D-glutamate--2,6-diaminopimelate ligase: murE (H0A61_02112).
* UDP-N-acetylmuramoyl-L-alanyl-gamma-D-glutamyl-meso-2,6-diaminopimelate <=> UDP-N-acetylmuramoyl-L-alanyl-D-glutamyl-6-carboxy-L-lysyl-D-alanyl-D-alanine. ATP + UDP-N-acetylmuramoyl-L-alanyl-gamma-D-glutamyl-meso-2,6-diaminopimelate + D-Alanyl-D-alanine <=> ADP + Orthophosphate + UDP-N-acetylmuramoyl-L-alanyl-D-glutamyl-6-carboxy-L-lysyl-D-alanyl-D-alanine (R04617, EC 6.3.2.10). Catalysed by UDP-N-acetylmuramoyl-tripeptide--D-alanyl-D-alanine ligase: murF (H0A61_02113).
* UDP-N-acetylmuramoyl-L-alanyl-D-glutamyl-6-carboxy-L-lysyl-D-alanyl-D-alanine <=> Undecaprenyl-diphospho-N-acetylmuramoyl-L-alanyl-D-glutamyl-meso-2,6-diaminopimeloyl-D-alanyl-D-alanine. UDP-N-acetylmuramoyl-L-alanyl-D-glutamyl-6-carboxy-L-lysyl-D-alanyl-D-alanine + di-trans,poly-cis-Undecaprenyl phosphate <=> UMP + Undecaprenyl-diphospho-N-acetylmuramoyl-L-alanyl-D-glutamyl-meso-2,6-diaminopimeloyl-D-alanyl-D-alanine (R05630, EC 2.7.8.13). Catalysed by phospho-N-acetylmuramoyl-pentapeptide-transferase: mraY (H0A61_02114).
* Undecaprenyl-diphospho-N-acetylmuramoyl-L-alanyl-D-glutamyl-meso-2,6-diaminopimeloyl-D-alanyl-D-alanine <=> Undecaprenyl-diphospho-N-acetylmuramoyl-(N-acetylglucosamine)-L-alanyl-D-glutamyl-meso-2,6-diaminopimeloyl-D-alanyl-D-alanine. Undecaprenyl-diphospho-N-acetylmuramoyl-L-alanyl-D-glutamyl-meso-2,6-diaminopimeloyl-D-alanyl-D-alanine + UDP-N-acetyl-alpha-D-glucosamine <=> Undecaprenyl-diphospho-N-acetylmuramoyl-(N-acetylglucosamine)-L-alanyl-D-glutamyl-meso-2,6-diaminopimeloyl-D-alanyl-D-alanine + UDP (R05032, EC 2.4.1.227). Catalysed by UDP-N-acetylglucosamine--N-acetylmuramyl-(pentapeptide) pyrophosphoryl-undecaprenol N-acetylglucosamine transferase: murG (H0A61_02117).
* alpha,alpha-Trehalose <=> D-Glucose. alpha,alpha-Trehalose + Orthophosphate <=> D-Glucose + beta-D-Glucose 1-phosphate (R02727, EC 2.4.1.64). Catalysed by alpha,alpha-trehalose phosphorylase: treP (H0A61_01498).

Name of this pathway: Metabolic pathways - Koleobacter methoxysyntrophicus
KEGG pathway kme01100
